One subsystem of SRR9220252.asm1 (Gibbons-Lab/2021_microbiome_course_data), a genome-scale metabolic model of an organism or community that the file does not name: 3 reactions and 2 genes.
The model file names no subsystems; reactions are grouped by the subsystem or pathway that their identifiers have in BiGG, VMH, KEGG or MetaCyc, so a group may be only a fragment of its pathway.

1. L-aspartate oxidase, EC 1.4.1.21
   L-Aspartate + Nicotinamide adenine dinucleotide → 2 H+ + Iminoaspartate + Nicotinamide adenine dinucleotide - reduced  (cytosol)
   Genes: k141_28_12
   Rhea 42440, 42441; KEGG R07410; MetaNetX MNXR96089

2. L-aspartate oxidase, EC 1.4.1.21
   L-Aspartate + Nicotinamide adenine dinucleotide phosphate → 2 H+ + Iminoaspartate + Nicotinamide adenine dinucleotide phosphate - reduced  (cytosol)
   Genes: k141_28_12
   Rhea 42444, 42445; KEGG R07407; MetaNetX MNXR96090

3. NAPRTase (rev), EC 2.4.2.11
   H+ + Nicotinate + 5-Phospho-alpha-D-ribose 1-diphosphate ⇌ Nicotinate D-ribonucleotide + Diphosphate  (cytosol)
   Genes: k141_63_23
   Rhea 13393, 13394; MetaNetX MNXR101910

Genes: k141_28_12, k141_63_23

Subsystem: Nicotinate and nicotinamide metabolism